# Cardiolipin Biosynthesis CL(16:1(11Z)/18:1(11Z)/16:1(9Z)/18:1(9Z)) (PW012751)

Organism: Saccharomyces cerevisiae S288C
Source: YMDB

## Reactions of these enzymes among the pathway's metabolites
1. PA(16:1(11Z)/18:1(11Z)) + Hydrogen Ion + Cytidine triphosphate => Pyrophosphate + CDP-DG(16:1(11Z)/18:1(11Z)); enzyme: Phosphatidate cytidylyltransferase (CDS1), Phosphatidate cytidylyltransferase, mitochondrial (TAM41)
2. CDP-DG(16:1(11Z)/18:1(11Z)) + Glycerol 3-phosphate => PGP(16:1(11Z)/18:1(11Z)) + Hydrogen Ion + Cytidine monophosphate; enzyme: CDP-diacylglycerol--glycerol-3-phosphate 3-phosphatidyltransferase (PGS1)
3. PGP(16:1(11Z)/18:1(11Z)) + Water => Phosphate + PG(16:1(11Z)/18:1(11Z)); enzyme: Phosphatidylglycerophosphatase GEP4, mitochondrial (GEP4)
4. PG(16:1(11Z)/18:1(11Z)) + CDP-DG(16:1(9Z)/18:1(9Z)) => Cytidine monophosphate + Hydrogen Ion + CL(16:1(11Z)/18:1(11Z)/16:1(9Z)/18:1(9Z)); enzyme: Cardiolipin synthase (CRD1)
5. CL(16:1(11Z)/18:1(11Z)/16:1(9Z)/18:1(9Z)) => 1-MLCL(0:0/16:0/16:0/16:0); enzyme: Cld1p (N1P9W4)
6. 2-MLCL(16:0/16:0/16:0/0:0) => CL(16:1(11Z)/18:1(11Z)/16:1(9Z)/18:1(9Z)); enzyme: Taz1p (N1NWI7)

## Proteins
Probable 1-acyl-sn-glycerol-3-phosphate acyltransferase (SLC1, YDL052C, P33333); Glycerol-3-phosphate O-acyltransferase 1 (GPT1, YBL011W, P32784); Glycerol-3-phosphate O-acyltransferase 2 (GPT2, YKR067W, P36148); Lysophospholipid acyltransferase (ALE1, YOR175C, Q08548); CDP-diacylglycerol--glycerol-3-phosphate 3-phosphatidyltransferase (PGS1, YCL004W, P25578); Phosphatidate cytidylyltransferase (CDS1, YBR029C, P38221); Cardiolipin synthase (CRD1, YDL142C, Q07560); Lipase 5 (TGL5, YOR081C, Q12043); Lipase 4 (TGL4, YKR089C, P36165); Phosphatidylglycerophosphatase GEP4, mitochondrial (GEP4, YHR100C, P38812); Taz1p (N1NWI7); Cld1p (N1P9W4); Mitochondrial distribution and morphology protein 35 (MDM35, YKL053C-A, O60200); Mitochondrial distribution and morphology protein 10 (MDM10, YAL010C, P18409); Maintenance of mitochondrial morphology protein 1 (MMM1, YLL006W, P41800); Mitochondrial distribution and morphology protein 34 (MDM34, YGL219C, P53083); Phosphatidate cytidylyltransferase, mitochondrial (TAM41, YGR046W, P53230); Protein UPS1, mitochondrial (UPS1, YLR193C, Q05776); Lysophosphatidic acid:oleoyl-CoA acyltransferase 1 (LOA1, YPR139C, Q06508); Mitochondrial distribution and morphology protein 12 (MDM12, YOL009C, Q92328)

## Metabolites
Coenzyme A; Glycerol 3-phosphate; Pyrophosphate; LPA(16:0/0:0); Cytidine triphosphate; Palmityl-CoA; Dihydroxyacetone phosphate; Cytidine monophosphate; NADPH; NADP; hexadec-2-enoyl-CoA; palmitoyl-CoA; hydron; water; phosphate; PA(16:0/16:1(9Z)); CL(16:1(11Z)/18:1(11Z)/16:1(9Z)/18:1(9Z)); 1-MLCL(0:0/16:0/16:0/16:0); 2-MLCL(16:0/16:0/16:0/0:0); CDP-DG(16:1(11Z)/18:1(11Z)); CDP-DG(16:1(9Z)/18:1(9Z)); PA(16:1(11Z)/18:1(11Z)); PGP(16:1(11Z)/18:1(11Z)); PG(16:1(11Z)/18:1(11Z)); Glycerone phosphate